Porphyrin and chlorophyll metabolism in Mitsuokella sp. oral taxon 131
Subsystem of 1321780.0 (lanl/friendlyNets), a genome-scale metabolic model of Mitsuokella sp. oral taxon 131. It holds 38 reactions and 30 genes.
The model file names no subsystems; reactions are grouped by the subsystem or pathway that their identifiers have in BiGG, VMH, KEGG or MetaCyc, so a group may be only a fragment of its pathway.

reaction | equation | compartment | EC | gene rule | PMID
rxn03535_c0: ATP:cob(I)yrinic acid-a,c-diamide Cobeta-adenosyltransferase | Cob(I)yrinate diamide + ATP + H+ → Triphosphate + Adenosyl cobyrinate diamide | cytosol | 2.5.1.17 | ERL04876.1 or ERL05064.1 or ERL25108.1 | -
rxn03540_c0: adenosylcobyric acid synthase (glutamine-hydrolysing) | 4 H2O + 4 ATP + 4 L-Glutamine + Adenosyl cobyrinate diamide → 4 ADP + 4 Phosphate + 4 L-Glutamate + 4 H+ + Adenosylcobyric acid | cytosol | 6.3.5.10 | ERL03235.1 | -
rxn06937_c0: L-Glutamate:tRNA(Glu) ligase (AMP-forming) | tRNA-Glu + ATP + L-Glutamate → L-Glutamyl-tRNA-Glu + PPi + AMP + H+ | cytosol | 6.1.1.17, 6.1.1.24 | ERL04905.1 or ERL04905.1 | -
rxn06591_c0: L-glutamate-semialdehyde: NADP+ oxidoreductase(L-glutamyl-tRNA(Glu)-forming) | NADPH + H+ + L-Glutamyl-tRNA-Glu ⇌ NADP + L-Glutamate1-semialdehyde + tRNA-Glu | cytosol | 1.2.1.70 | ERL04830.1 | -
rxn01629_c0: (S)-4-Amino-5-oxopentanoate 4,5-aminomutase | 5-Aminolevulinate ⇌ L-Glutamate1-semialdehyde | cytosol | 5.4.3.8 | ERL04834.1 | -
rxn04384_c0: adenosylcobyric acid:(R)-1-aminopropan-2-yl phosphate ligase | (R)-1-Aminopropan-2-yl phosphate + Adenosylcobyric acid + ATP → Adenosyl cobinamide phosphate + ADP + Phosphate + H+ | cytosol | 6.3.1.10 | ERL03236.1 | -
rxn03537_c0: Adenosyl cobinamide phosphate guanyltransferase | GTP + Adenosyl cobinamide phosphate → Adenosylcobinamide-GDP + PPi + H+ | cytosol | 2.7.7.62 | ERL03234.1 | -
rxn03538_c0: Adenosylcobalamin 5'-phosphate synthase | alpha-Ribazole + Adenosylcobinamide-GDP ⇌ Calomide + H+ + GMP | cytosol | 2.7.8.26 | ERL05185.1 | -
rxn03541_c0: adenosylcobinamide amidohydrolase | 1-Aminopropan-2-ol + Adenosylcobyric acid ⇌ H2O + Adenosyl cobinamide | cytosol | 3.5.1.90 | ERL03537.1 | -
rxn03536_c0: Adenosyl cobinamide kinase | Adenosyl cobinamide + ATP → ADP + H+ + Adenosyl cobinamide phosphate | cytosol | 2.7.1.156 | ERL03234.1 | -
rxn04413_c0: rxn04413 | GTP + Adenosyl cobinamide → GDP + H+ + Adenosyl cobinamide phosphate | cytosol | 2.7.1.156 | ERL03234.1 | -
rxn05054_c0: adenosylcobyric acid:(R)-1-aminopropan-2-ol ligase (ADP-forming) | ATP + 1-Aminopropan-2-ol + Adenosylcobyric acid → ADP + Phosphate + H+ + Adenosyl cobinamide | cytosol | 6.3.1.10 | ERL03236.1 | -
rxn00029_c0: 5-aminolevulinate hydro-lyase (adding 5-aminolevulinate and cyclizing; porphobilinogen-forming) | 2 5-Aminolevulinate → 2 H2O + H+ + Porphobilinogen | cytosol | 4.2.1.24 | ERL04833.1 | -
rxn00060_c0: porphobilinogen:(4-[2-carboxyethyl]-3-[carboxymethyl]pyrrol-2-yl)methyltransferase (hydrolysing) | 4 Porphobilinogen + H2O → Hydroxymethylbilane + 4 NH3 | cytosol | 2.5.1.61, 4.3.1.8 | ERL04831.1 | -
rxn02264_c0: Hydroxymethylbilane hydro-lyase(cyclizing) | Hydroxymethylbilane ⇌ UroporphyrinogenIII + H2O | cytosol | 4.2.1.75 | ERL04832.1 | -
rxn03491_c0: S-Adenosyl-L-methionine:1-precorrin-6Y C5,15-methyltransferase (C-12-decarboxylating) | Precorrin 6B + 2 S-Adenosyl-L-methionine → Precorrin 8 + CO2 + 2 S-Adenosyl-homocysteine + 2 H+ | cytosol | 2.1.1.132 | ERL03227.1 or ERL03227.1 | -
rxn04048_c0: cobalt-precorrin-4 methyltransferase | S-Adenosyl-L-methionine + Cobalt-precorrin 4 ⇌ S-Adenosyl-homocysteine + Cobalt-precorrin 5 + H+ | cytosol | 2.1.1.133 | ERL03228.1 | -
rxn07587_c0: S-adenosyl-L-methionine:cobalt-precorrin-5B (C1)-methyltransferase | S-Adenosyl-L-methionine + Cobalt-precorrin 5B ⇌ Cobalt-precorrin 6 + S-Adenosyl-homocysteine + H+ | cytosol | 2.1.1.195 | ERL03225.1 | -
rxn04047_c0: precorrin-3B C17-methyltransferase | Cobalt-precorrin 3 + S-Adenosyl-L-methionine ⇌ S-Adenosyl-homocysteine + Cobalt-precorrin 4 | cytosol | 2.1.1.131 | ERL03230.1 | -
rxn07588_c0: rxn07588 | Cobalt-precorrin 6B + S-Adenosyl-L-methionine ⇌ S-Adenosyl-homocysteine + H+ + Cobalt-precorrin 7 | cytosol | 2.1.1.-, 2.1.1.132 | ERL03227.1 | -
rxn39860_c0: S-adenosyl-L-methionine:cobalt-precorrin-7 C5-methyltransferase | S-Adenosyl-L-methionine + Cobalt-precorrin 7 ⇌ S-Adenosyl-homocysteine + H+ + Cobalt-precorrin 8 | cytosol | 2.1.1.289 | ERL03226.1 | -
rxn14270_c0: S-adenosyl-L-methionine:cobalt-factor-II C20-methyltransferase | S-Adenosyl-L-methionine + Cobalt-precorrin 2 ⇌ Cobalt-factor III + S-Adenosyl-homocysteine + H+ | cytosol | 2.1.1.151 | ERL25188.1 | -
rxn04052_c0: precorrin-8X methylmutase | Cobalt-precorrin 8 + 2 H+ ⇌ Cobyrinate | cytosol | 5.4.1.2, 5.4.99.60 | ERL03232.1 | -
rxn06979_c0: cobyrinate:L-glutamine amido-ligase (ADP-forming) | 2 H2O + 2 ATP + 2 L-Glutamine + Cobyrinate → 2 ADP + 2 Phosphate + 2 L-Glutamate + 2 H+ + Cob(II)yrinate diamide | cytosol | 6.3.5.11 | ERL03233.1 | -
rxn07589_c0: S-adenosyl-L-methionine:precorrin-7 C15-methyltransferase (C-12-decarboxylating) | Cobalt-precorrin 7 + S-Adenosyl-L-methionine → CO2 + S-Adenosyl-homocysteine + Cobalt-precorrin 8 | cytosol | 2.1.1.196 | ERL03226.1 | -
rxn04050_c0: precorrin-6A reductase | NADPH + H+ + Cobalt-precorrin 6 ⇌ NADP + Cobalt-precorrin 6B | cytosol | 1.3.1.54 | ERL03231.1 | -
rxn07586_c0: cobalt-precorrin 5A acylhydrolase | H2O + Cobalt-precorrin 5 ⇌ Cobalt-precorrin 5B + Acetaldehyde | cytosol | 3.7.1.12 | ERL03229.1 | -
rxn03542_c0: hydrogenobyrinic-acid-a,c-diamide:cobalt cobalt-ligase (ADP-forming) | Hydrogenobyrinate diamide + H2O + ATP + Co2+ → Cob(II)yrinate diamide + ADP + Phosphate + 2 H+ | cytosol | 6.6.1.2 | ERL03538.1 | -
rxn05029_c0: ATP:cobinamide Cobeta-adenosyltransferase | Cobinamide + ATP + H+ → Triphosphate + Adenosyl cobinamide | cytosol | 2.5.1.17 | ERL04876.1 or ERL05064.1 or ERL25108.1 | -
rxn01084_c0: ATP:cob(I)alamin Co-beta-adenosyltransferase | ATP + Cbl → Calomide + Triphosphate | cytosol | 2.5.1.17 | ERL04876.1 or ERL05064.1 or ERL25108.1 | -
rxn04386_c0: ATP:L-threonine O-phosphotransferase | ATP + L-Threonine → ADP + H+ + L-Threonine phosphate | cytosol | 2.7.1.-, 2.7.1.177 | ERL05186.1 | -
rxn04385_c0: L-threonine-O-3-phosphate carboxy-lyase | L-Threonine phosphate + H+ → CO2 + (R)-1-Aminopropan-2-yl phosphate | cytosol | 4.1.1.81 | ERL05187.1 | -
rxn02897_c0: Nicotinate-nucleotide:dimethylbenzimidazole phospho-D-ribosyltransferase | Dimethylbenzimidazole + Nicotinate ribonucleotide ⇌ alpha-Ribazole 5'-phosphate + H+ + Niacin | cytosol | 2.4.2.21 | ERL03971.1 | -
rxn03150_c0: alpha-ribazole 5-phosphate phosphatase | H2O + alpha-Ribazole 5'-phosphate → Phosphate + alpha-Ribazole | cytosol | 3.1.3.73 | - | -
rxn02774_c0: S-Adenosyl-L-methionine:uroporphyrin-III C-methyltransferase | NAD + Precorrin 2 → NADH + 2 H+ + Sirohydrochlorin | cytosol | 1.3.1.76 | - | -
rxn04045_c0: sirohydrochlorin cobalt-lyase | Co2+ + Sirohydrochlorin ⇌ Cobalt-precorrin 2 + 2 H+ | cytosol | 4.99.1.3 | ERL04669.1 or ERL25296.1 | -
rxn02056_c0: S-Adenosyl-L-methionine:uroporphyrin-III C-methyltransferase | Sirohydrochlorin + Fe2+ → 2 H+ + Siroheme | cytosol | 4.99.1.4 | - | -
rxn15939_c0: 7(1)-hydroxychlorophyll-a:NAD+ oxidoreductase | NAD + 7(1)-Hydroxychlorophyll a → NADH + H+ + Chlorophyll b | cytosol | 1.1.1.294 | - | -

Genes: ERL03228.1, ERL03236.1, ERL04831.1, ERL04832.1, ERL04876.1, ERL05064.1, ERL25108.1, ERL04905.1, ERL04833.1, ERL05187.1, ERL03234.1, ERL04834.1, ERL03235.1, ERL03232.1, ERL03229.1, ERL03227.1, ERL04669.1, ERL25296.1, ERL03538.1, ERL03225.1, ERL05185.1, ERL03537.1, ERL03233.1, ERL05186.1, ERL03971.1, ERL03230.1, ERL03226.1, ERL04830.1, ERL03231.1, ERL25188.1